# C5-Branched dibasic acid metabolism - Desulfuromonas sp. AOP6
KEGG pathway dep00660
Organism: Desulfuromonas sp. AOP6 (Prokaryotes > Bacteria > Thermodesulfobacteriota > Desulfuromonas)
Projected from a reference pathway through KEGG orthologs, so not all of it need apply to this organism.
Class: Metabolism > Carbohydrate metabolism

Isoleucine biosynthesis, pyruvate => 2-oxobutanoate (module M00535, partly present)
1) Pyruvate => (R)-2-Methylmalate. Reaction R07399. No gene is listed for this step.
2) (R)-2-Methylmalate <=> 2-Methylmaleate. (R)-2-Methylmalate <=> 2-Methylmaleate + H2O (R03896, EC 4.2.1.35). Catalysed by 3-isopropylmalate/(R)-2-methylmalate dehydratase large subunit: leuC (AOP6_1630); 3-isopropylmalate/(R)-2-methylmalate dehydratase small subunit: leuD (AOP6_1629).
3) 2-Methylmaleate <=> D-erythro-3-Methylmalate. 2-Methylmaleate + H2O <=> D-erythro-3-Methylmalate (R03898, EC 4.2.1.35). Catalysed by 3-isopropylmalate/(R)-2-methylmalate dehydratase large subunit: leuC; 3-isopropylmalate/(R)-2-methylmalate dehydratase small subunit: leuD.
4) D-erythro-3-Methylmalate <=> 2-Oxobutanoate. 2-Oxobutanoate + CO2 + NADH + H+ <=> D-erythro-3-Methylmalate + NAD+ (R00994, EC 1.1.1.85). Catalysed by 3-isopropylmalate dehydrogenase: leuB (AOP6_1628).

Further reactions
- Pyruvate => (S)-2-Acetolactate. (S)-2-Acetolactate + CO2 <=> 2 Pyruvate (R00226, EC 2.2.1.6). Catalysed by acetolactate synthase I/II/III large subunit: ilvB (AOP6_1635); acetolactate synthase I/III small subunit: ilvN (AOP6_1634).
- Itaconate <=> Itaconyl-CoA. ATP + Itaconate + CoA <=> ADP + Orthophosphate + Itaconyl-CoA (R02404, EC 6.2.1.5). Catalysed by succinyl-CoA synthetase alpha subunit: sucD (AOP6_2722); succinyl-CoA synthetase beta subunit: sucC (AOP6_2723).
